One subsystem of CoolingWater_MM_SEED_model (rprops/Ramlibacter--CW), a genome-scale metabolic model of an organism or community that the file does not name: 7 reactions and 10 genes.
The model file names no subsystems; reactions are grouped by the subsystem or pathway that their identifiers have in BiGG, VMH, KEGG or MetaCyc, so a group may be only a fragment of its pathway.

- H+ + H2CO3 ⇌ H2O + CO2 in the cytosol_1. carbonate hydro lyase carbon dioxide forming c1 (EC 4.2.1.1), encoded by Ga0182881_110136 or Ga0182881_110137.
- H+ + H2CO3 ⇌ H2O + CO2 in the cytosol_2. carbonate hydro lyase carbon dioxide forming c2 (EC 4.2.1.1), encoded by Ga0182890_12350.
- H+ + H2CO3 ⇌ H2O + CO2 in the cytosol_3. carbonate hydro lyase carbon dioxide forming c3 (EC 4.2.1.1), encoded by Ga0182879_100821.
- 2 H2O + 3 NADP + NH3 ⇌ 3 NADPH + 5 H+ + Nitrite in the cytosol_3. Nitrite reductase NADPH c3 (EC 1.7.1.4), encoded by (Ga0182879_10518 or Ga0182879_10864) or (Ga0182879_10519 or Ga0182879_10865).
- 3 NADH + 5 H+ + Nitrite → 2 H2O + 3 NAD + NH3 in the cytosol_3. ammonium-hydroxide:NADP+ oxidoreductase (EC 1.6.6.-, 1.7.1.15, 1.7.1.4), encoded by (Ga0182879_10519 or Ga0182879_10865) and (Ga0182879_10518 or Ga0182879_10864) and Ga0182879_105110.
- H+ + H2CO3 + Cyanate ⇌ CO2 + Carbamate in the cytosol_3. Cyanate C N lyase c3 (EC 4.2.1.104), encoded by Ga0182879_109367.
- 2 H+ + Carbamate ⇌ CO2 + NH3 in the cytosol_3. carbamate hydro lyase c3 (EC 3.5.1.110, 4.2.1.104), encoded by Ga0182879_109367.

Subsystem: Nitrogen metabolism